A KEGG organism pathway
Organism: Variovorax sp. 38R (Prokaryotes > Bacteria > Betaproteobacteria > Variovorax)
Derived from the reference map by orthology, which does not show that the pathway is active here.
Only part of this genome's gene assignments is listed here.

Reactions
  Urea => CO2. Urea + H2O <=> CO2 + 2 Ammonia (R00131, EC 3.5.1.5). Catalysed by urease subunit alpha: ureC (IG196_24250).
  Urea => HCO3-. Urea + 2 H2O <=> HCO3- + 2 Ammonia (R13420, EC 3.5.1.5). Catalysed by urease subunit alpha: ureC.
  Atrazine => Hydroxyatrazine. Atrazine + H2O <=> Hydroxyatrazine + Hydrochloric acid (R05558, EC 3.8.1.8). Catalysed by atrazine chlorohydrolase: IG196_28910.
  Hydroxyatrazine => N-Isopropylammelide. Hydroxyatrazine + H2O <=> N-Isopropylammelide + Ethylamine (R05559, EC 3.5.4.43). Catalysed by hydroxydechloroatrazine ethylaminohydrolase: IG196_28870.
  Deisopropyldeethylatrazine => 2-Chloro-4-hydroxy-6-amino-1,3,5-triazine. Deisopropyldeethylatrazine + H2O <=> 2-Chloro-4-hydroxy-6-amino-1,3,5-triazine + Ammonia (R05569, EC 3.8.1.8). Catalysed by atrazine chlorohydrolase: IG196_28910.
  2-Chloro-4-hydroxy-6-amino-1,3,5-triazine => Ammelide. 2-Chloro-4-hydroxy-6-amino-1,3,5-triazine + H2O <=> Ammelide + Hydrochloric acid (R06966, EC 3.5.4.43). Catalysed by hydroxydechloroatrazine ethylaminohydrolase: IG196_28870.
  Melamine => Ammeline. Melamine + H2O <=> Ammeline + Ammonia (R06968, EC 3.8.1.8). Catalysed by atrazine chlorohydrolase: IG196_28910.

The pathway described above: Atrazine degradation - Variovorax sp. 38R
KEGG pathway vav00791
Class: Metabolism > Xenobiotics biodegradation and metabolism
